Cardiolipin Biosynthesis CL(16:1(9Z)/18:1(9Z)/14:0/16:1(9Z)) (SMP0640857)

Organism: Rattus norvegicus
Category: Metabolite Pathway / Metabolic
Propagated by homology from SMP0210010

Description:
Cardiolipin (CL) is an important component of the inner mitochondrial membrane where it constitutes about 20% of the total lipid composition. It is essential for the optimal function of numerous enzymes that are involved in mitochondrial energy metabolism (Wikipedia). Cardiolipin biosynthesis occurs mainly in the mitochondria, but there also exists an alternative synthesis route for CDP-diacylglycerol that takes place in the endoplasmic reticulum. This second route may supplement this pathway. All membrane-localized enzymes are coloured dark green in the image. First, dihydroxyacetone phosphate (or glycerone phosphate) from glycolysis is used by the cytosolic enzyme glycerol-3-phosphate dehydrogenase [NAD(+)] to synthesize sn-glycerol 3-phosphate. Second, the mitochondrial outer membrane enzyme glycerol-3-phosphate acyltransferase esterifies an acyl-group to the sn-1 position of sn-glycerol 3-phosphate to form 1-acyl-sn-glycerol 3-phosphate (lysophosphatidic acid or LPA). Third, the enzyme 1-acyl-sn-glycerol-3-phosphate acyltransferase converts LPA into phosphatidic acid (PA or 1,2-diacyl-sn-glycerol 3-phosphate) by esterifying an acyl-group to the sn-2 position of the glycerol backbone. PA is then transferred to the inner mitochondrial membrane to continue cardiolipin synthesis. Fourth, magnesium-dependent phosphatidate cytidylyltransferase catalyzes the conversion of PA into CDP-diacylglycerol. Fifth, CDP-diacylglycerol--glycerol-3-phosphate 3-phosphatidyltransferase synthesizes phosphatidylglycerophosphate (PGP). Sixth, phosphatidylglycerophosphatase and protein-tyrosine phosphatase dephosphorylates PGP to form phosphatidylglycerol (PG). Last, cardiolipin synthase catalyzes the synthesis of cardiolipin by transferring a phosphatidyl group from a second CDP-diacylglycerol to PG. It requires a divalent metal cation cofactor.

References:
PMID 15057822, PMID 22673903, PMID 15489334, PMID 15632090